BF_RA_Cellulose (itsamit/BovineGut): 6-hydroxymethyl-dihydropterin diphosphate biosynthesis II (Methanocaldococcus)
Organism: an organism or community that the file does not name
3 reactions.
The model file names no subsystems; reactions are grouped by the subsystem or pathway that their identifiers have in BiGG, VMH, KEGG or MetaCyc, so a group may be only a fragment of its pathway.

- H2O + GTP → (4R)-4-[(S)-(2-amino-4-oxo-3,4,7,8-tetrahydropteridin-6-yl)(hydroxy)methyl]-1,3,2-dioxaphospholan-2-olate 2-oxide + PPi + Formate + 2 H+ in the c0ra. GTP cyclohydrolase IV (EC 3.5.4.39), no gene assigned.
- H2O + (4R)-4-[(S)-(2-amino-4-oxo-3,4,7,8-tetrahydropteridin-6-yl)(hydroxy)methyl]-1,3,2-dioxaphospholan-2-olate 2-oxide → (1S,2R)-1-(2-amino-4-oxo-3,4,7,8-tetrahydropteridin-6-yl)-1,3-dihydroxypropan-2-yl phosphate + H+ in the c0ra. 7,8-dihydroneopterin 2',3'-cyclic phosphate 2'-phosphodiesterase, no gene assigned.
- H2O + (1S,2R)-1-(2-amino-4-oxo-3,4,7,8-tetrahydropteridin-6-yl)-1,3-dihydroxypropan-2-yl phosphate ⇌ Phosphate + Dihydroneopterin in the c0ra. RXN-12358 (EC 3.6.1.-), no gene assigned.